Path2Models BMID000000141451: Selenocompound metabolism
Organism: Bradyrhizobium japonicum USDA 6
9 reactions and 15 genes.
The model assigns no subsystems; reactions are grouped by the KEGG pathway of their KEGG reaction, so a group may be only a fragment of its pathway. Arrows are two-way because the pipeline did not curate directions.

- 2 H(+) + 3 H2O + 3 NADP(+) + hydrogen selenide ⇌ 5 H(+) + selenous acid + 3 NADPH in the intracellular. Hydrogen selenide:NADP+ oxidoreductase (EC 1.8.1.2, 1.8.1.9), encoded by BJ6T_13200 or BJ6T_19320 or BJ6T_38280.
- H(+) + L-alanine zwitterion + an oxidized electron acceptor + hydrogen selenide ⇌ AH2 + L-selenocysteine zwitterion in the intracellular. L-selenocysteine selenide-lyase (L-alanine-forming) (EC 4.4.1.16), encoded by BJ6T_54760.
- 2 H(+) + selenic acid + ATP ⇌ 2 H(+) + diphosphate(3-) + adenosine 5'-phosphoselenate in the intracellular. ATP:selenate adenylyltransferase (EC 2.7.7.4), encoded by BJ6T_83690 or BJ6T_83700.
- diphosphate(3-) + AMP + Sem-tRNA(Met) ⇌ L-selenomethionine + ATP + tRNA(Met) in the intracellular. Selenomethionine:tRNAMet ligase (AMP-forming) (EC 6.1.1.10), encoded by BJ6T_52150 or BJ6T_83400.
- NH4(+) + 2-oxobutanoate + methylselenol ⇌ L-selenomethionine + H2O in the intracellular. Selenomethionine methanethiol-lyase (deaminating) (EC 4.4.1.1, 4.4.1.11), encoded by BJ6T_37980.
- 5 H(+) + L-selenomethionine + tetrahydropteroyltri-L-glutamate(4-) ⇌ 5 H(+) + selenohomocysteine + 5-methyltetrahydropteroyltri-L-glutamate(4-) in the intracellular. 5-methyltetrahydropteroyltri-L-glutamate:L-selenohomocysteine Se-methyltransferase (EC 2.1.1.13, 2.1.1.14), encoded by BJ6T_37550 or BJ6T_41330 or BJ6T_63900 or BJ6T_77870 or BJ6T_84290.
- 2 H(+) + NH4(+) + pyruvate + selenohomocysteine ⇌ 2 H(+) + L-selenocystathionine + H2O in the intracellular. Selenocystathionine L-homocysteine-lyase (deaminating) (EC 4.4.1.8), encoded by BJ6T_53400.
- H2O + Se-methyl-L-selenocysteine zwitterion ⇌ NH4(+) + pyruvate + methylselenol in the intracellular. Se-methyl-L-selenocysteine methaneselenol-lyase (deaminating; pyruvate-forming) (EC 4.4.1.16), encoded by BJ6T_54760.
- 2 H2O + 2 NADP(+) + methylselenol ⇌ 2 H(+) + Methylselenic acid + 2 NADPH in the intracellular. methaneselenol:NADP+ oxidoreductase (EC 1.8.1.9), encoded by BJ6T_13200 or BJ6T_19320 or BJ6T_38280.

Genes: BJ6T_13200, BJ6T_19320, BJ6T_38280, BJ6T_37980, BJ6T_52150, BJ6T_83400, BJ6T_54760, BJ6T_83690, BJ6T_83700, BJ6T_53400, BJ6T_37550, BJ6T_41330, BJ6T_63900, BJ6T_77870, BJ6T_84290